reduced_model_S9 (LewisLabUCSD/iCHO3K): D-ALANINE METABOLISM
Organism: an organism or community that the file does not name
3 reactions and 3 genes.

reaction | equation | compartment | EC | gene rule | PMID
DALAxt: D-Alanine transport to perixosome | d-alanine [cytosol] -> d-alanine [peroxisome] | several | - | - | -
DALAOXx: D-Alanine Oxidase (x) | h2o + o2 + d-alanine -> pyruvate + hydrogen peroxide + ammonium | peroxisome | 1.4.3.19, 1.4.3.3 | Dao | -
PYRt2p: pyruvate peroxisomal transport via proton symport | H+ [cytosol] + pyruvate [cytosol] <-> pyruvate [peroxisome] + H+ [peroxisome] | several | - | Slc16a1 or Slc16a7 | -

Genes: Dao, Slc16a1, Slc16a7